Pentose phosphate pathway in Barnesiella viscericola DSM 18177
Subsystem of KBase model GCF_000512915.1, a genome-scale metabolic model of Barnesiella viscericola DSM 18177. It holds 10 reactions and 9 genes.
The model file names no subsystems; reactions are grouped by the subsystem or pathway that their identifiers have in BiGG, VMH, KEGG or MetaCyc, so a group may be only a fragment of its pathway.

1. ATP:D-ribose 5-phosphotransferase (rxn00772_c0), EC 2.7.1.15
   ATP + D-Ribose <=> ADP + H+ + ribose-5-phosphate  (cytosol)
   Genes: BARVI_RS07125

2. D-ribose-5-phosphate aldose-ketose-isomerase (rxn00777_c0), EC 5.3.1.6
   ribose-5-phosphate <=> D-Ribulose5-phosphate  (cytosol)
   Genes: rpiB [BARVI_RS09000]

3. D-Ribulose-5-phosphate 3-epimerase (rxn01116_c0), EC 5.1.3.1
   D-Ribulose5-phosphate <=> D-Xylulose5-phosphate  (cytosol)
   Genes: rpe [BARVI_RS04055]

4. Sedoheptulose-7-phosphate:D-glyceraldehyde-3-phosphate glycolaldehyde transferase (rxn01200_c0), EC 2.2.1.1
   Glyceraldehyde3-phosphate + Sedoheptulose7-phosphate <=> ribose-5-phosphate + D-Xylulose5-phosphate  (cytosol)
   Genes: BARVI_RS05315

5. ATP:D-ribose-5-phosphate diphosphotransferase (rxn00770_c0), EC 2.7.6.1
   ATP + ribose-5-phosphate <=> AMP + H+ + PRPP  (cytosol)
   Genes: BARVI_RS04405

6. 2-deoxy-D-ribose-5-phosphate acetaldehyde-lyase (D-glyceraldehyde-3-phosphate-forming) (rxn00784_c0), EC 4.1.2.4
   deoxyribose-5-phosphate <=> Acetaldehyde + Glyceraldehyde3-phosphate  (cytosol)
   Genes: deoC [BARVI_RS07240]

7. Deoxyribokinase (rxn01987_c0), EC 2.7.1.15
   ADP + H+ + deoxyribose-5-phosphate <=> ATP + Thyminose  (cytosol)
   Genes: BARVI_RS07125

8. beta-D-Glucose-6-phosphate:NADP+ 1-oxoreductase (rxn01975_c0), EC 1.1.1.49
   NADP + beta-D-Glucose 6-phosphate <=> NADPH + H+ + 6-phospho-D-glucono-1-5-lactone  (cytosol)
   Genes: zwf [BARVI_RS04940]

9. 6-Phospho-D-glucono-1,5-lactone lactonohydrolase (rxn01476_c0), EC 3.1.1.31
   H2O + 6-phospho-D-glucono-1-5-lactone => H+ + 6-Phospho-D-gluconate  (cytosol)
   Genes: BARVI_RS04945

10. 6-Phospho-D-gluconate:NADP+ 2-oxidoreductase (decarboxylating) (rxn01115_c0), EC 1.1.1.351, 1.1.1.44
   NADP + 6-Phospho-D-gluconate => NADPH + CO2 + D-Ribulose5-phosphate  (cytosol)
   Genes: gnd [BARVI_RS04935]